Transport, extracellular in Pseudomonas aeruginosa PA21 ST175
Subsystem of AGORA2 Pseudomonas aeruginosa PA21 ST175, a genome-scale metabolic model of Pseudomonas aeruginosa PA21 ST175, version 2.01. It holds 4 reactions and 2 genes.
Reactions are grouped by the subsystem they have in other AGORA2 strains.

1. N(alpha)-Benzyloxycarbonyl-L-leucine diffusion extracellular to periplasm
   N(alpha)-Benzyloxycarbonyl-L-leucine [extracellular] <=> N(alpha)-Benzyloxycarbonyl-L-leucine [periplasm]

2. Benzamide diffusion extracellular to periplasm
   Benzamide [extracellular] <=> Benzamide [periplasm]

3. NADH:flavorubredoxin oxidoreductase, EC 1.7.1.14
   H+ + NADH + 2 Nitric oxide => H2O + Nitrous oxide + NAD+  (cytoplasm)
   Genes: H123_RS13850 or H123_RS13855

4. Toluene diffusion extracellular to periplasm
   Toluene [extracellular] <=> Toluene [periplasm]